metaCycRxns (SysBioChalmers/RAVEN): tRNA-uridine 2-thiolation (yeast mitochondria)
Organism: an organism or community that the file does not name
4 reactions.

- ATP + A(H2) + C15812 + 5-carbo-me-ami-me-ur-34-tRNALeu => AMP + an oxidized electron carrier + PPi + H+ + -Cys- + a 5-carboxymethylaminomethyl-2-thiouridine34 in tRNA. RXN-18706, no gene assigned.
- an oxidized electron carrier + Glycine + GTP + (-)CH2H4folate + H2O + a tRNA uridine34 => DIHYDROFOLATE-GLU-N + A(H2) + GDP + 2 H+ + Phosphate + 5-carbo-me-ami-me-ur-34-tRNALeu. RXN0-7068, no gene assigned.
- C15812 (L-Cysteine-Desulfurase-persulfide) + -Cys- (TUM1-L-cysteine) => -Cys- (Cysteine-Desulfurase-L-cysteine) + C15812 (TUM1-S-sulfanylcysteine). aldose 1-epimerase, no gene assigned.
- L-Cysteine + -Cys- => L-Alanine + C15812. IscS, no gene assigned.